One subsystem of halo_metacycmodel_100 (Halo-GEM), a genome-scale metabolic model of an organism that the file does not name: 3 reactions and 5 genes.

1. NADP-dependent methylene tetrahydrofolate dehydrogenase;NADP+-dependent methylenetetrahydrofolate dehydrogenase;NADP-dependent methylenetetrahydrofolate dehydrogenase;5,10-methylenetetrahydrofolate:NADP+ oxidoreductase, EC 1.5.1.5
   (-)CH2H4folate + NADP+ <=> 5-10-METHENYL-THF-GLU-N + NADPH  (system)
   Genes: TD01GL000567 or TD01GL001900

2. methenyl tetrahydrofolate cyclohydrolase;methenyltetrahydrofolate cyclohydrolase;5,10-methenyltetrahydrofolate 5-hydrolase (decyclizing);5,10-methenyl-tetrahydropteroyl-[gamma-Glu] 5-hydrolase (decyclizing), EC 3.5.4.9
   5-10-METHENYL-THF-GLU-N + H2O <=> FORMYL-THF-GLU-N + H+  (system)
   Genes: TD01GL000567 or TD01GL001900

3. 10-formyltetrahydrofolate hydrolase;formyltetrahydrofolate deformylase, EC 3.5.1.10
   FORMYL-THF-GLU-N + H2O => formate + H+ + H4PteGlun  (system)
   Genes: TD01GL000428 or TD01GL000566 or TD01GL001675

Subsystem: formaldehyde oxidation VII (THF pathway)